One subsystem of Lactobacillus reuteri strain KLR4001 (Tjmoutinho/Lactobacillus), a genome-scale metabolic model of Limosilactobacillus reuteri: 7 reactions and 8 genes.
The model file names no subsystems; reactions are grouped by the subsystem or pathway that their identifiers have in BiGG, VMH, KEGG or MetaCyc, so a group may be only a fragment of its pathway.

1. D-Glucitol:NAD+ 2-oxidoreductase, EC 1.1.1.124, 1.1.1.138, 1.1.1.14
   NAD + Sorbitol <-> NADH + H+ + D-Fructose  (cytosol)
   Genes: 1598_._303_._peg_._722

2. ATP:D-fructose 1-phosphotransferase, EC 2.7.1.3
   ATP + D-Fructose <-> ADP + H+ + D-fructose-1-phosphate  (cytosol)
   Genes: 1598_._303_._peg_._107

3. ATP:D-fructose-1-phosphate 6-phosphotransferase, EC 2.7.1.56
   ATP + D-fructose-1-phosphate <-> ADP + H+ + D-fructose-1,6-bisphosphate  (cytosol)
   Genes: 1598_._303_._peg_._220

4. D-Fructose 1-phosphate D-glyceraldehyde-3-phosphate-lyase, EC 4.1.2.13
   D-fructose-1-phosphate <-> Glycerone-phosphate + D-Glyceraldehyde  (cytosol)
   Genes: 1598_._303_._peg_._1408 or 1598_._303_._peg_._860

5. L-Rhamnulose-1-phosphate lactaldehyde-lyase, EC 4.1.2.19
   L-Rhamnulose 1-phosphate <-> Glycerone-phosphate + L-Lactaldehyde  (cytosol)
   Genes: 1598_._303_._peg_._1145

6. ATP:D-glyceraldehyde 3-phosphotransferase, EC 2.7.1.28
   ATP + D-Glyceraldehyde <-> ADP + H+ + Glyceraldehyde3-phosphate  (cytosol)
   Genes: 1598_._303_._peg_._1549

7. D-Mannose 6-phosphate 1,6-phosphomutase, EC 5.4.2.8
   D-mannose-6-phosphate <-> D-Mannose1-phosphate  (cytosol)
   Genes: 1598_._303_._peg_._2170

Subsystem: Fructose and mannose metabolism